Fatty acid elongation in Legionella pneumophila subsp. pneumophila ATCC 43290
Subsystem of Path2Models BMID000000141784, a genome-scale metabolic model of Legionella pneumophila subsp. pneumophila ATCC 43290. It holds 20 reactions and 9 genes.
The model assigns no subsystems; reactions are grouped by the KEGG pathway of their KEGG reaction, so a group may be only a fragment of its pathway. Arrows are two-way because the pipeline did not curate directions.

1. butanoyl-CoA:acetyl-CoA C-butanoyltransferase (MNXR343_i), EC 2.3.1.155, 2.3.1.16, 2.3.1.9
   CoA + 3-oxohexanoyl-CoA <=> acetyl-CoA(4-) + butanoyl-CoA  (intracellular)
   Genes: lp12_1535 or lp12_1764

2. (S)-hydroxyhexanoyl-CoA:NAD+ oxidoreductase (MNXR2901_i), EC 1.1.1.211, 1.1.1.35
   H(+) + NADH(2-) + 3-oxohexanoyl-CoA <=> (S)-3-hydroxyhexanoyl-CoA + NAD(+)  (intracellular)
   Genes: lp12_1290 or lp12_1534

3. (S)-Hydroxyhexanoyl-CoA hydro-lyase (MNXR1866_i), EC 4.2.1.-, 4.2.1.17, 4.2.1.74
   H2O + trans-hex-2-enoyl-CoA <=> (S)-3-hydroxyhexanoyl-CoA  (intracellular)
   Genes: lp12_1534

4. (S)-hydroxyoctanoyl-CoA:NAD+ oxidoreductase (MNXR2902_i), EC 1.1.1.211, 1.1.1.35
   H(+) + NADH(2-) + 3-oxooctanoyl-CoA <=> (S)-3-hydroxyoctanoyl-CoA + NAD(+)  (intracellular)
   Genes: lp12_1290 or lp12_1534

5. (S)-Hydroxyoctanoyl-CoA hydro-lyase (MNXR1867_i), EC 4.2.1.17, 4.2.1.74
   H2O + trans-oct-2-enoyl-CoA <=> (S)-3-hydroxyoctanoyl-CoA  (intracellular)
   Genes: lp12_1534

6. (S)-hydroxydecanoyl-CoA:NAD+ oxidoreductase (MNXR2903_i), EC 1.1.1.211, 1.1.1.35
   H(+) + NADH(2-) + 3-oxodecanoyl-CoA <=> (S)-3-hydroxydecanoyl-CoA + NAD(+)  (intracellular)
   Genes: lp12_1290 or lp12_1534

7. (S)-Hydroxydecanoyl-CoA hydro-lyase (MNXR1868_i), EC 4.2.1.17, 4.2.1.74
   H2O + trans-dec-2-enoyl-CoA <=> (S)-3-hydroxydecanoyl-CoA  (intracellular)
   Genes: lp12_1534

8. (S)-3-hydroxydodecanoyl-CoA:NAD+ oxidoreductase (MNXR2904_i), EC 1.1.1.211, 1.1.1.35
   H(+) + NADH(2-) + 3-oxolauroyl-CoA <=> (S)-3-hydroxylauroyl-CoA + NAD(+)  (intracellular)
   Genes: lp12_1290 or lp12_1534

9. (S)-3-Hydroxydodecanoyl-CoA hydro-lyase (MNXR1869_i), EC 4.2.1.17, 4.2.1.74
   H2O + trans-dodec-2-enoyl-CoA(4-) <=> (S)-3-hydroxylauroyl-CoA  (intracellular)
   Genes: lp12_1534

10. (S)-3-Hydroxytetradecanoyl-CoA:NAD+ oxidoreductase (MNXR2905_i), EC 1.1.1.211, 1.1.1.35
   H(+) + NADH(2-) + 3-oxotetradecanoyl-CoA <=> (S)-3-hydroxytetradecanoyl-CoA + NAD(+)  (intracellular)
   Genes: lp12_1290 or lp12_1534

11. (S)-3-Hydroxytetradecanoyl-CoA hydro-lyase (MNXR1870_i), EC 4.2.1.17, 4.2.1.74
   H2O + trans-tetradec-2-enoyl-CoA <=> (S)-3-hydroxytetradecanoyl-CoA  (intracellular)
   Genes: lp12_1534

12. (S)-3-Hydroxyhexadecanoyl-CoA:NAD+ oxidoreductase (MNXR2906_i), EC 1.1.1.211, 1.1.1.35
   H(+) + NADH(2-) + 3-oxopalmitoyl-CoA(4-) <=> NAD(+) + (S)-3-hydroxypalmitoyl-CoA  (intracellular)
   Genes: lp12_1290 or lp12_1534

13. (S)-3-Hydroxyhexadecanoyl-CoA hydro-lyase (MNXR1871_i), EC 4.2.1.17, 4.2.1.74
   H2O + (E)-hexadec-2-enoyl-CoA <=> (S)-3-hydroxypalmitoyl-CoA  (intracellular)
   Genes: lp12_1534

14. hexadecanoyl-CoA:NADP+ trans-2-oxidoreductase (MNXR14765_i), EC 1.3.1.38, 1.3.1.8
   H(+) + (E)-hexadec-2-enoyl-CoA + NADPH <=> NADP(+) + palmitoyl-CoA  (intracellular)
   Genes: lp12_1664

15. trans-Tetradec-2-enoyl-CoA reductase (MNXR15513_i), EC 1.3.1.38, 1.3.1.8
   H(+) + NADPH + trans-tetradec-2-enoyl-CoA <=> myristoyl-CoA(4-) + NADP(+)  (intracellular)
   Genes: lp12_1664

16. trans-Dodec-2-enoyl-CoA reductase (MNXR15466_i), EC 1.3.1.38, 1.3.1.8
   H(+) + NADPH + trans-dodec-2-enoyl-CoA(4-) <=> lauroyl-CoA(4-) + NADP(+)  (intracellular)
   Genes: lp12_1664

17. trans-Dec-2-enoyl-CoA reductase (MNXR15771_i), EC 1.3.1.38, 1.3.1.8
   H(+) + trans-dec-2-enoyl-CoA + NADPH <=> decanoyl-CoA + NADP(+)  (intracellular)
   Genes: lp12_1664

18. trans-Oct-2-enoyl-CoA reductase (MNXR11079_i), EC 1.3.1.38, 1.3.1.8
   H(+) + NADPH + trans-oct-2-enoyl-CoA <=> octanoyl-CoA(4-) + NADP(+)  (intracellular)
   Genes: lp12_1664

19. trans-Hex-2-enoyl-CoA reductase (MNXR11078_i), EC 1.3.1.38, 1.3.1.8
   H(+) + NADPH + trans-hex-2-enoyl-CoA <=> NADP(+) + hexanoyl-CoA  (intracellular)
   Genes: lp12_1664

20. Palmitoyl-CoA hydrolase (MNXR1988_i), EC 3.1.2.2, 3.1.2.22
   H2O + palmitoyl-CoA <=> H(+) + palmitate + CoA  (intracellular)
   Genes: lp12_2823 or lp12_1105 or lp12_1492 or lp12_2222

Genes: lp12_1535, lp12_1764, lp12_1290, lp12_1534, lp12_2823, lp12_1105, lp12_1492, lp12_2222, lp12_1664